One subsystem of Path2Models BMID000000141790, a genome-scale metabolic model of Halomicrobium mukohataei (strain ATCC 700874 / DSM 12286 / JCM 9738 / NCIMB 13541): 5 reactions and 11 genes.
The model assigns no subsystems; reactions are grouped by the KEGG pathway of their KEGG reaction, so a group may be only a fragment of its pathway. Arrows are two-way because the pipeline did not curate directions.

- acetate + L-cysteine zwitterion <=> O-acetyl-L-serine zwitterion + hydrogen sulfide in the intracellular. O3-acetyl-L-serine:hydrogen-sulfide 2-amino-2-carboxyethyltransferase (EC 2.5.1.47, 2.5.1.49, 2.5.1.65, 4.2.99.8), encoded by cysK or HMUK_RS11135 or MetaCyc_GCKD_1361_MONOMER. KEGG R00897.
- CoA + O-acetyl-L-serine zwitterion <=> acetyl-CoA(4-) + L-serine in the intracellular. acetyl-CoA:L-serine O-acetyltransferase (EC 2.3.1.30), encoded by cysE or MetaCyc_GCKD_2113_MONOMER. KEGG R00586.
- H(+) + hydrogen cyanide + trioxidosulfanidosulfate(1-) <=> H(+) + isothiocyanic acid + HSO(3)(-) in the intracellular. thiosulfate:cyanide sulfurtranserase (EC 2.8.1.1), encoded by MetaCyc_GCKD_615_MONOMER or MetaCyc_GCKD_1168_MONOMER or MetaCyc_GCKD_1169_MONOMER. KEGG R01931.
- H(+) + thioredoxin disulfide + adenosine 3',5'-bisphosphate + HSO(3)(-) <=> thioredoxin + 3'-phosphoadenosine-5'-phosphosulfate in the intracellular. adenosine 3',5'-bisphosphate,sulfite:oxidized-thioredoxin oxidoreductase (3'-phosphoadenosine-5'-phosphosulfate -forming) (EC 1.8.4.8), encoded by HMUK_RS15135 or MetaCyc_GCKD_3181_MONOMER. KEGG R02021.
- H(+) + ATP + sulfate <=> diphosphate(3-) + adenosine 5'-phosphosulfate in the intracellular. ATP:sulfate adenylyltransferase (EC 2.7.7.4), encoded by MetaCyc_GCKD_501_MONOMER. KEGG R00529.

Subsystem: Sulfur metabolism